Pentose and glucuronate interconversions - Campylobacter lari RM16712
KEGG pathway clm00040
Organism: Campylobacter lari RM16712 (Prokaryotes > Bacteria > Campylobacterota > Campylobacter)
The steps and any description are KEGG's general ones. This genome's genes are matched to them by orthology.
Class: Metabolism > Carbohydrate metabolism

Reactions
D-Glucose 1-phosphate => UDP-glucose. UTP + D-Glucose 1-phosphate <=> Diphosphate + UDP-glucose (R00289, EC 2.7.7.9). Catalysed by UTP--glucose-1-phosphate uridylyltransferase: galU (UPTC16712_0262).
D-Ribulose 5-phosphate <=> D-Xylulose 5-phosphate (R01529, EC 5.1.3.1). Catalysed by ribulose-phosphate 3-epimerase: rpe (UPTC16712_1027).
D-Ribulose 1-phosphate <=> Glycerone phosphate + Glycolaldehyde (R12696, EC 4.1.2.17). Catalysed by L-fuculose-phosphate aldolase: UPTC16712_1187.
